Transport, Inner Membrane in an organism or community that the file does not name
Subsystem of bin50.mdl (vicru93/Community-scale-metabolic-modelling-in-AD), a genome-scale metabolic model of an organism or community that the file does not name. It holds 5 reactions and 4 genes.
The model file names no subsystems; reactions are grouped by the subsystem or pathway that their identifiers have in BiGG, VMH, KEGG or MetaCyc, so a group may be only a fragment of its pathway.

- H+ [extracellular space] + XAN [extracellular space] <-> H+ [cytosol] + XAN [cytosol]. Xanthine ion-coupled transport (EC 2.A.40.-.-), encoded by bin50_SPAdes_re-assembly_contigs.fa_assembly.RAST.CDS.1226 and bin50_SPAdes_re-assembly_contigs.fa_assembly.RAST.CDS.1226_mRNA.
- H2O [cytosol] + ATP [cytosol] + Ala-Ala [extracellular space] -> ADP [cytosol] + Phosphate [cytosol] + H+ [cytosol] + Ala-Ala [cytosol]. D-alanyl-D-alanine (DalaDala) transport via ABC system (periplasm) (EC 3.6.3.23), encoded by bin50_SPAdes_re-assembly_contigs.fa_assembly.RAST.CDS.857 and bin50_SPAdes_re-assembly_contigs.fa_assembly.RAST.CDS.857_mRNA.
- Acetate [extracellular space] + H+ [extracellular space] <-> Acetate [cytosol] + H+ [cytosol]. acetate reversible transport via proton symport (EC 2.A.1.13.-), no gene assigned.
- CO2 [extracellular space] <-> CO2 [cytosol]. CO2 transporter via diffusion, no gene assigned.
- Acetaldehyde [cytosol] <-> Acetaldehyde [extracellular space]. acetaldehyde transport via diffusion (extracellular to periplasm), no gene assigned.